A KEGG organism pathway
Organism: Bacillus sp. WR11 (Prokaryotes > Bacteria > Bacilli > Bacillus)
Projected from a reference pathway through KEGG orthologs, so not all of it need apply to this organism.
Only part of this genome's gene assignments is listed here.

Reactions:
  Nitrate <=> Nitrite. Nitrite + Acceptor + H2O <=> Nitrate + Reduced acceptor (R00798, EC 1.7.99.-). Catalysed by nitrate reductase / nitrite oxidoreductase, beta subunit: narH (D9C22_20000).
  Nitrate => Nitrite. Nitrate + Hydroquinone <=> Nitrite + Quinone + H2O (R09497, EC 1.7.5.1). Catalysed by nitrate reductase / nitrite oxidoreductase, beta subunit: narH.
  Ammonia => L-Glutamine. ATP + L-Glutamate + Ammonia <=> ADP + Orthophosphate + L-Glutamine (R00253, EC 6.3.1.2). Catalysed by glutamine synthetase: glnA (D9C22_09320).
  L-Glutamate <=> Ammonia. L-Glutamate + NADP+ + H2O <=> 2-Oxoglutarate + Ammonia + NADPH + H+ (R00248, EC 1.4.1.13). Catalysed by glutamate synthase (NADPH) small chain: D9C22_09875.
  L-Glutamine => L-Glutamate. 2 L-Glutamate + NADP+ <=> L-Glutamine + 2-Oxoglutarate + NADPH + H+ (R00114, EC 1.4.1.13). Catalysed by glutamate synthase (NADPH) small chain: D9C22_09875.

Name of this pathway: Nitrogen metabolism - Bacillus sp. WR11
KEGG pathway bawr00910
Class: Metabolism > Energy metabolism

The biological process of the nitrogen cycle is a complex interplay among different microorganisms catalyzing different reactions, where nitrogen is found in various oxidation states ranging from +5 in nitrate to -3 in ammonia. The core nitrogen cycle involves four reduction pathways and two oxidation pathways. Nitrogen fixation is the process of reducing atmospheric molecular nitrogen to ammonia, a biologically useful reduced form incorporated into amino acids and other vital compounds. The ability of fixing atmospheric nitrogen by the nitrogenase enzyme complex is present in restricted prokaryotes (diazotrophs). The other reduction pathways are assimilatory nitrate reduction and dissimilatory nitrate reduction both for conversion to ammonia, and denitrification. Denitrification is a respiration in which nitrate or nitrite is reduced as a terminal electron acceptor under low oxygen or anoxic conditions, producing gaseous nitrogen compounds (N2, NO and N2O) to the atmosphere. The two oxidation pathways are nitrification and anaerobic ammonium oxidation (anammox). Nitrification is the oxidation of ammonia (NH3) with oxygen into nitrite followed by the oxidation of nitrite into nitrate. The first step is performed by ammonia-oxidizing microorganisms (e.g., Nitrosomonas and Nitrosococcus) and the second step by nitrite-oxidizing microorganisms (e.g., Nitrobacter). Anammox is a biochemical process of oxidizing ammonium (NH4+) into dinitrogen gas (N2) using nitrite as an electron acceptor. It occurs in the anammoxosome, a membrane bound compartment inside the cytoplasm, of anammox bacteria (e.g., Planctomycetes).
